Pathway: Propanoate metabolism - Pseudoalteromonas sp. SM9913
KEGG pathway psm00640
Organism: Pseudoalteromonas sp. SM9913 (Prokaryotes > Bacteria > other Gammaproteobacteria > Pseudoalteromonas)
Derived from the reference map by orthology, which does not show that the pathway is active here.
Class: Metabolism > Carbohydrate metabolism

Methylcitrate cycle (module M00982, complete in this genome):
(1) Oxaloacetate + Propanoyl-CoA <=> 2-Methylcitrate. 2-Methylcitrate + CoA <=> Propanoyl-CoA + Oxaloacetate + H2O (R00931, EC 2.3.3.5). Catalysed by 2-methylcitrate synthase: prpC (PSM_A1292).
(2) 2-Methylcitrate => 2-Methyl-trans-aconitate. 2-Methylcitrate <=> 2-Methyl-trans-aconitate + H2O (R11263, EC 4.2.1.117). Catalysed by 2-methylcitrate dehydratase (2-methyl-trans-aconitate forming): acnA (PSM_A1293).
(3) 2-Methyl-trans-aconitate <=> (Z)-But-2-ene-1,2,3-tricarboxylate (R11264, EC 5.3.3.-). Catalysed by 2-methylaconitate isomerase: PSM_A1294.
(4) (Z)-But-2-ene-1,2,3-tricarboxylate <=> (2S,3R)-3-Hydroxybutane-1,2,3-tricarboxylate. (2S,3R)-3-Hydroxybutane-1,2,3-tricarboxylate <=> (Z)-But-2-ene-1,2,3-tricarboxylate + H2O (R04425, EC 4.2.1.99). Catalysed by aconitate hydratase 2 / 2-methylisocitrate dehydratase: acnB (PSM_A0202), PSM_A1319.
(5) (2S,3R)-3-Hydroxybutane-1,2,3-tricarboxylate <=> Succinate. (2S,3R)-3-Hydroxybutane-1,2,3-tricarboxylate <=> Pyruvate + Succinate (R00409, EC 4.1.3.30). Catalysed by methylisocitrate lyase: prpB (PSM_A1291).
(6) Succinate => Fumarate. Quinone + Succinate <=> Hydroquinone + Fumarate (R02164, EC 1.3.5.1). Catalysed by succinate dehydrogenase flavoprotein subunit: sdhA (PSM_A1621); succinate dehydrogenase iron-sulfur subunit: sdhB (PSM_A1620); succinate dehydrogenase cytochrome b subunit: sdhC (PSM_A1624); succinate dehydrogenase membrane anchor subunit: sdhD (PSM_A1622).
(7) Fumarate => (S)-Malate. (S)-Malate <=> Fumarate + H2O (R01082, EC 4.2.1.2). Catalysed by fumarate hydratase, class I: fumB (PSM_A1859); fumarate hydratase, class II: fumC (PSM_A0050).
(8) (S)-Malate => Oxaloacetate. (S)-Malate + NAD+ <=> Oxaloacetate + NADH + H+ (R00342, EC 1.1.1.37). Catalysed by malate dehydrogenase: mdh (PSM_A2695).

Further reactions:
* Propenoyl-CoA <=> 3-Hydroxypropionyl-CoA. 3-Hydroxypropionyl-CoA <=> Propenoyl-CoA + H2O (R03045, EC 4.2.1.17). Catalysed by 3-hydroxyacyl-CoA dehydrogenase / enoyl-CoA hydratase / 3-hydroxybutyryl-CoA epimerase: fadJ (PSM_A1037); 3-hydroxyacyl-CoA dehydrogenase / enoyl-CoA hydratase / 3-hydroxybutyryl-CoA epimerase / enoyl-CoA isomerase: fadB (PSM_A0012).
* 3-Oxopropanoate => Acetyl-CoA. 3-Oxopropanoate + CoA + NAD+ <=> Acetyl-CoA + CO2 + NADH + H+ (R00705, EC 1.2.1.18, 1.2.1.27). Catalysed by malonate-semialdehyde dehydrogenase (acetylating) / methylmalonate-semialdehyde dehydrogenase: PSM_A1500.
* 3-Oxopropanoate => Acetyl-CoA. 3-Oxopropanoate + CoA + NADP+ <=> Acetyl-CoA + CO2 + NADPH + H+ (R00706, EC 1.2.1.18). Catalysed by malonate-semialdehyde dehydrogenase (acetylating) / methylmalonate-semialdehyde dehydrogenase: PSM_A1500.
* Propanoyl-CoA <=> Propionyladenylate. Propionyladenylate + CoA <=> AMP + Propanoyl-CoA (R00926, EC 6.2.1.1, 6.2.1.17). Catalysed by acetyl-CoA synthetase: acs (PSM_A2364); propionyl-CoA synthetase: prpE (PSM_A2495).
* Propionyladenylate <=> Propanoate. ATP + Propanoate <=> Diphosphate + Propionyladenylate (R01354, EC 6.2.1.1, 6.2.1.17). Catalysed by acetyl-CoA synthetase: acs; propionyl-CoA synthetase: prpE.
* Propanoyl phosphate <=> Propanoyl-CoA. Propanoyl-CoA + Orthophosphate <=> Propanoyl phosphate + CoA (R00921, EC 2.3.1.8). Catalysed by phosphate acetyltransferase: PSM_A1358.
* Thiamin diphosphate + 2-Oxobutanoate => 2-(alpha-Hydroxypropyl)thiamine diphosphate. 2-Oxobutanoate + Thiamin diphosphate <=> 2-(alpha-Hydroxypropyl)thiamine diphosphate + CO2 (R10996, EC 1.2.4.4). Catalysed by 2-oxoisovalerate dehydrogenase E1 component subunit alpha: bckdhA (PSM_A1605); 2-oxoisovalerate dehydrogenase E1 component subunit beta: bkdA2 (PSM_A1604).
* 2-(alpha-Hydroxypropyl)thiamine diphosphate + Enzyme N6-(lipoyl)lysine <=> Enzyme N6-(S-propyldihydrolipoyl)lysine + Thiamin diphosphate (R10997, EC 1.2.4.4). Catalysed by 2-oxoisovalerate dehydrogenase E1 component subunit alpha: bckdhA; 2-oxoisovalerate dehydrogenase E1 component subunit beta: bkdA2.
* Enzyme N6-(S-propyldihydrolipoyl)lysine => Enzyme N6-(dihydrolipoyl)lysine + Propanoyl-CoA. Propanoyl-CoA + Enzyme N6-(dihydrolipoyl)lysine <=> CoA + Enzyme N6-(S-propyldihydrolipoyl)lysine (R10998, EC 2.3.1.168). Catalysed by 2-oxoisovalerate dehydrogenase E2 component (dihydrolipoyl transacylase): dbT (PSM_A1603).
* Enzyme N6-(dihydrolipoyl)lysine => Enzyme N6-(lipoyl)lysine. Enzyme N6-(dihydrolipoyl)lysine + NAD+ <=> Enzyme N6-(lipoyl)lysine + NADH + H+ (R07618, EC 1.8.1.4). Catalysed by dihydrolipoyl dehydrogenase: lpd (PSM_A2702), PSM_A2304.
* Propanoate <=> Propanoyl phosphate. ATP + Propanoate <=> ADP + Propanoyl phosphate (R01353, EC 2.7.2.1). Catalysed by acetate kinase: PSM_A1359.
* Propenoyl-CoA => Propanoyl-CoA. Propanoyl-CoA + NADP+ <=> Propenoyl-CoA + NADPH + H+ (R00919, EC 1.3.1.-). Catalysed by acrylyl-CoA reductase (NADPH): yhdH (PSM_A1519).
* Acetyl-CoA => Malonyl-CoA. ATP + Acetyl-CoA + HCO3- <=> ADP + Orthophosphate + Malonyl-CoA (R00742, EC 6.4.1.2). Catalysed by acetyl-CoA carboxylase, biotin carboxylase subunit: accC (PSM_A2825); acetyl-CoA carboxylase carboxyl transferase subunit alpha: accA (PSM_A2077); acetyl-CoA carboxylase carboxyl transferase subunit beta: accD (PSM_A2140); acetyl-CoA carboxylase biotin carboxyl carrier protein: accB (PSM_A2826).
* (S)-Methylmalonate semialdehyde => Propanoyl-CoA. (S)-Methylmalonate semialdehyde + CoA + NAD+ <=> Propanoyl-CoA + CO2 + NADH + H+ (R00935, EC 1.2.1.27). Catalysed by malonate-semialdehyde dehydrogenase (acetylating) / methylmalonate-semialdehyde dehydrogenase: PSM_A1500.
* Succinate <=> Succinyl-CoA. ATP + Succinate + CoA <=> ADP + Orthophosphate + Succinyl-CoA (R00405, EC 6.2.1.5). Catalysed by succinyl-CoA synthetase alpha subunit: sucD (PSM_A1616); succinyl-CoA synthetase beta subunit: sucC (PSM_A1617).
* Glycerone phosphate => Methylglyoxal. Glycerone phosphate <=> Methylglyoxal + Orthophosphate (R01016, EC 4.2.3.3). Catalysed by methylglyoxal synthase: mgsA (PSM_A0960).
* Methylglyoxal => Hydroxyacetone. Methylglyoxal + NADPH + H+ <=> Hydroxyacetone + NADP+ (R02528, EC 1.1.1.-). Catalysed by NADP-dependent alcohol dehydrogenase: PSM_A2483.

Modules complete in this genome:
* Methylcitrate cycle (M00982)
